One subsystem of filtered-Reactions.tbl (DriesClose/Validation-PaRMMoSaHN), a genome-scale metabolic model of an organism or community that the file does not name: 4 reactions and 1 gene.

1. D-glucose-6-phosphate aldose-ketose-isomerase, EC 5.3.1.9
   D-glucose-6-phosphate <-> D-fructose-6-phosphate  (cytosol)
   Genes: KDHFCO_12730

2. beta-D-Glucose 6-phosphate ketol-isomerase, EC 5.3.1.9
   beta-D-Glucose 6-phosphate <-> D-fructose-6-phosphate  (cytosol)
   Genes: KDHFCO_12730

3. alpha-D-Glucose 6-phosphate ketol-isomerase, EC 5.3.1.9
   D-glucose-6-phosphate <-> beta-D-Glucose 6-phosphate  (cytosol)
   Genes: KDHFCO_12730

4. alpha-D-Glucose 6-phosphate ketol-isomerase, EC 5.3.1.9
   6-O-phosphonato-alpha-D-glucopyranose <-> 6-O-phosphonato-beta-D-fructofuranose  (cytosol)
   Genes: KDHFCO_12730

Subsystem: sucrose biosynthesis III